Pathway: Selenocompound metabolism - Burkholderia pseudomallei TSV202
KEGG pathway but00450
Organism: Burkholderia pseudomallei TSV202 (Prokaryotes > Bacteria > Betaproteobacteria > Burkholderia)
Derived from the reference map by orthology, which does not show that the pathway is active here.
Class: Metabolism > Metabolism of other amino acids

Reactions
* L-Selenocysteine => L-Alanine + Hydrogen selenide. L-Selenocysteine + Reduced acceptor <=> Hydrogen selenide + L-Alanine + Acceptor (R03599, EC 4.4.1.16). Catalysed by cysteine desulfurase / selenocysteine lyase: X994_65, sufS (X994_5783).
* Hydrogen selenide => Selenophosphoric acid. ATP + Hydrogen selenide + H2O <=> AMP + Selenophosphoric acid + Orthophosphate (R03595, EC 2.7.9.3). Catalysed by selenide, water dikinase: selD (X994_4332).
* L-Seryl-tRNA(Sec) + Selenophosphoric acid => L-Selenocysteinyl-tRNA(Sec). L-Seryl-tRNA(Sec) + Selenophosphoric acid <=> L-Selenocysteinyl-tRNA(Sec) + Orthophosphate (R08219, EC 2.9.1.1). Catalysed by L-seryl-tRNA(Ser) seleniumtransferase: selA (X994_5447).
* Selenate => Adenylyl selenate. ATP + Selenate <=> Diphosphate + Adenylyl selenate (R04929, EC 2.7.7.4). Catalysed by sulfate adenylyltransferase subunit 1: cysN (X994_1774); sulfate adenylyltransferase subunit 2: cysD (X994_367), cysD (X994_1775).
* L-Selenocystathionine => Selenohomocysteine. L-Selenocystathionine + H2O <=> Selenohomocysteine + Ammonia + Pyruvate (R04941, EC 4.4.1.13). Catalysed by cysteine-S-conjugate beta-lyase: metC (X994_676).
* Selenohomocysteine => L-Selenomethionine. Selenohomocysteine + 5-Methyltetrahydropteroyltri-L-glutamate <=> L-Selenomethionine + Tetrahydropteroyltri-L-glutamate (R09365, EC 2.1.1.13, 2.1.1.14). Catalysed by 5-methyltetrahydrofolate--homocysteine methyltransferase: X994_2312, metH (X994_2313); 5-methyltetrahydropteroyltriglutamate--homocysteine methyltransferase: metE (X994_3604).
* L-Selenomethionine => Methaneselenol. L-Selenomethionine + H2O <=> Methaneselenol + Ammonia + 2-Oxobutanoate (R04770, EC 4.4.1.11). Catalysed by methionine-gamma-lyase: X994_6212.
* L-Selenomethionine => Selenomethionyl-tRNA(Met). ATP + L-Selenomethionine + tRNA(Met) <=> AMP + Diphosphate + Selenomethionyl-tRNA(Met) (R04773, EC 6.1.1.10). Catalysed by methionyl-tRNA synthetase: metG (X994_1736).
* Selenite => Hydrogen selenide. Hydrogen selenide + 3 NADP+ + 3 H2O <=> Selenite + 3 NADPH + 5 H+ (R03596, EC 1.8.1.9). Catalysed by thioredoxin reductase (NADPH): trxB (X994_3555).
* Methylselenic acid => Methaneselenol. 2 NADPH + 2 H+ + Methylselenic acid <=> 2 NADP+ + 2 H2O + Methaneselenol (R09372, EC 1.8.1.9). Catalysed by thioredoxin reductase (NADPH): trxB.
